One subsystem of Gut microbiome atlas model msp_0586, a genome-scale metabolic model of [Clostridium] sp. CAG:343 (metagenomic species pangenome msp_0586): 12 reactions.
The model file names no subsystems; reactions are grouped by the subsystem or pathway that their identifiers have in BiGG, VMH, KEGG or MetaCyc, so a group may be only a fragment of its pathway.

1. (R)-Mevalonate:NAD+ oxidoreductase (CoA-acetylating), EC 1.1.1.88
   2 NAD + CoA + Mevalonic acid <-> 2 NADH + 2 H+ + HMG-CoA  (cytosol)

2. ATP:(R)-5-phosphomevalonate phosphotransferase, EC 2.7.4.2
   ATP + 5-phosphomevalonate <-> ADP + 5-diphosphomevalonate  (cytosol)

3. ATP:(R)-5-diphosphomevalonate carboxy-lyase (dehydrating), EC 4.1.1.33
   ATP + 5-diphosphomevalonate -> ADP + Phosphate + CO2 + Isopentenyldiphosphate  (cytosol)

4. Isopentenyl-diphosphate delta3-delta2-isomerase, EC 5.3.3.2
   Isopentenyldiphosphate <-> DMAPP  (cytosol)

5. Dimethylallyl-diphosphate:isopentenyl-diphosphate, EC 2.5.1.1, 2.5.1.10, 2.5.1.29
   Isopentenyldiphosphate + DMAPP -> PPi + Geranyldiphosphate  (cytosol)

6. Geranyl-diphosphate:isopentenyl-diphosphate geranyltrans-transferase, EC 2.5.1.1, 2.5.1.10, 2.5.1.29
   Isopentenyldiphosphate + Geranyldiphosphate -> PPi + Farnesyldiphosphate  (cytosol)

7. trans,trans-Farnesyl-diphosphate:isopentenyl-diphosphate, EC 2.5.1.29
   Isopentenyldiphosphate + Farnesyldiphosphate -> PPi + Geranylgeranyl diphosphate  (cytosol)

8. Hexaprenyl-pyrophosphate-synthase, EC 2.5.1.83
   3 Isopentenyldiphosphate + Farnesyldiphosphate -> 3 PPi + all-trans-Hexaprenyl diphosphate  (cytosol)

9. di-trans,poly-cis-Decaprenyl-diphosphate:isopentenyl-diphosphate, EC 2.5.1.31
   7 Isopentenyldiphosphate + trans,trans,cis-Geranylgeranyl diphosphate -> 7 PPi + Bactoprenyl diphosphate  (cytosol)

10. (E)-4-hydroxy-3-methylbut-2-en-1-yl-diphosphate:oxidized ferredoxinoxidoreductase (hydrating), EC 1.17.7.1
   2-C-methyl-D-erythritol2-4-cyclodiphosphate + 2 Reducedferredoxin <-> H2O + 1-Hydroxy-2-methyl-2-butenyl 4-diphosphate + 2 Oxidizedferredoxin  (cytosol)

11. isopentenyl-diphosphate:NAD(P)+ oxidoreductase, EC 1.17.1.2
   NADPH + H+ + 1-Hydroxy-2-methyl-2-butenyl 4-diphosphate -> H2O + NADP + Isopentenyldiphosphate  (cytosol)

12. 1-hydroxy-2-methyl-2-(E)-butenyl 4-diphosphate reductase (dmpp), EC 1.17.1.2
   NADH + H+ + 1-Hydroxy-2-methyl-2-butenyl 4-diphosphate -> H2O + NAD + DMAPP  (cytosol)

Subsystem: Terpenoid backbone biosynthesis